One subsystem of C_beijerinckii_13821 (DriesClose/Validation-PaRMMoSaHN), a genome-scale metabolic model of an organism or community that the file does not name: 22 reactions and 3 genes.

1. Palmitoyl-CoA hydrolase, EC 3.1.2.2
   H2O + Palmitoyl-CoA -> H+ + CoA + Palmitate  (cytosol)

2. FMNH2:NAD+ oxidoreductase, EC 1.5.1.39
   2 H+ + NADH + FMN -> NAD + FMNH2  (cytosol)
   Genes: EGBHEG_05140

3. FMNH2:NADP+ oxidoreductase, EC 1.5.1.39
   2 H+ + NADPH + FMN -> NADP + FMNH2  (cytosol)
   Genes: EGBHEG_05140

4. Dodecanoyl-[acyl-carrier-protein] hydrolase, EC 3.1.2.21
   H2O + Dodecanoyl-ACP -> H+ + ACP + ddca  (cytosol)
   Genes: EGBHEG_07090 or EGBHEG_20760

5. fatty-acyl-ACP hydrolase, EC 3.1.2.14
   H2O + Decanoyl-ACP -> H+ + ACP + Decanoate  (cytosol)

6. fatty-acyl-ACP hydrolase, EC 3.1.2.14
   H2O + Myristoyl-ACP -> H+ + ACP + Myristic acid  (cytosol)

7. fatty-acyl-ACP hydrolase, EC 3.1.2.14
   H2O + Octanoyl-ACP -> H+ + ACP + octanoate  (cytosol)

8. decanoyl-CoA hydrolase, EC 3.1.2.2
   H2O + Decanoyl-CoA -> H+ + CoA + Decanoate  (cytosol)

9. lauroyl-CoA hydrolase, EC 3.1.2.2
   H2O + Lauroyl-CoA -> H+ + CoA + ddca  (cytosol)

10. myristoyl-CoA hydrolase, EC 3.1.2.2
   H2O + Myristoyl-CoA -> H+ + CoA + Myristic acid  (cytosol)

11. Stearoyl-CoA hydrolase, EC 3.1.2.2
   H2O + strcoa -> H+ + CoA + ocdca  (cytosol)

12. fatty-acyl-ACP hydrolase, EC 3.1.2.14
   H2O + Octadecanoyl-ACP -> H+ + ACP + ocdca  (cytosol)

13. Icosanoyl-CoA hydrolase, EC 3.1.2.2
   H2O + Icosanoyl-CoA -> 2 H+ + CoA + Arachidic acid  (cytosol)

14. Oleoyl-CoA hydrolase, EC 3.1.2.2
   H2O + Oleoyl-CoA -> H+ + CoA + Oleate  (cytosol)

15. Linoleoyl-CoA hydrolase, EC 3.1.2.2
   H2O + Linoleoyl-CoA -> 2 H+ + CoA + Linoleate  (cytosol)

16. rxn11713, EC 3.1.2.2
   H2O + alpha-Linolenoyl-CoA -> 2 H+ + CoA + Linolenate  (cytosol)

17. rxn11714, EC 3.1.2.2
   H2O + (5Z,8Z,11Z,14Z,17Z)-Icosapentaenoyl-CoA -> 2 H+ + CoA + Eicosapentaenoic acid  (cytosol)

18. rxn11715, EC 3.1.2.2
   H2O + (4Z,7Z,10Z,13Z,16Z,19Z)-Docosahexaenoyl-CoA -> 2 H+ + CoA + Docosahexaenoic acid  (cytosol)

19. rxn11716, EC 3.1.2.2
   H2O + gamma-Linolenoyl-CoA -> 2 H+ + CoA + Gamolenic acid  (cytosol)

20. rxn11717, EC 3.1.2.2
   H2O + 8,11,14-Icosatrienoyl-CoA -> 2 H+ + CoA + 8,11,14-Icosatrienoate  (cytosol)

21. rxn11718, EC 3.1.2.2
   H2O + Arachidonyl-CoA -> 2 H+ + CoA + Arachidonate  (cytosol)

22. RXN-9548, EC 3.1.2.14
   H2O + Stearoyl-[acyl-carrier protein] -> H+ + ACP + ocdca  (cytosol)

Genes: EGBHEG_05140, EGBHEG_07090, EGBHEG_20760

Subsystem: bacterial bioluminescence